Reactions with no subsystem in Turicibacter sanguinis 2789STDY5834851
Subsystem of EMBL GEMs Turicibacter sanguinis 2789STDY5834851, a genome-scale metabolic model of Turicibacter sanguinis 2789STDY5834851. It holds 8 reactions and 6 genes.

reaction | equation | compartment | EC | gene rule | PMID
Alcohol dehydrogenase (butanol) NADP depnedent | NADP+ + Butanol => Butanal + H+ + NADPH | cytosol | 1.1.1, 1.1.1.-, 1.1.1.1 | WP_055242542.1 | -
Glutathione peroxidase | Oxidized glutathione + 2 H2O <=> 2 Reduced glutathione + Hydrogen peroxide | extracellular space | - | WP_055275854.1 | -
2-hydroxyhepta-2,4-diene-1,7-dioate isomerase | 2-Hydroxyhepta-2-4-dienedioate <=> 2-Oxohept-3-ene-1,7-dioate | cytosol | - | - | -
IMP cyclohydrolase | 5-Formamido-1-(5-phospho-D-ribosyl)imidazole-4-carboxamide => H2O + IMP | cytosol | 3.5.4.10 | WP_055276698.1 | -
Phosphoglycerate mutase | 3-Phospho-D-glycerate <=> D-Glycerate 2-phosphate | cytosol | 5.4.2.12 | WP_055276022.1 | -
Biomass reaction | 0.000215957 10-Formyltetrahydrofolate + 0.497466 L-Alanine + 0.000215957 S-Adenosyl-L-methionine + 0.286451 L-Arginine + 0.233442 L-Asparagine + 0.233442 L-Aspartate + 52.4155 ATP + 0.00504062 Calcium + 0.00504062 Chloride + 0.000557809 CoA + 9.68419e-05 Co2+ + 0.129292 CTP + 0.000686609 Cu2+ + 0.0886878 L-Cysteine + 0.0253397 DATP + 0.0261638 DCTP + 0.0261638 DGTP + 0.0253397 DTTP + 0.000215957 FAD + 0.00650293 Fe2+ + 0.00756142 Fe3+ + 0.254849 L-Glutamine + 0.254849 L-Glutamate + 0.59329 Glycine + 0.208303 GTP + 47.0666 H2O + 0.0917461 L-Histidine + 0.281354 L-Isoleucine + 0.189029 Potassium + 0.436303 L-Leucine + 0.332324 L-Lysine + 0.148832 L-Methionine + 0.00840103 Magnesium + 0.000215957 5,10-Methylenetetrahydrofolate + 0.000669178 Mn2+ + 9.68419e-05 Menaquinol 8 + 0.00177318 NAD+ + 0.000432883 NADP+ + 0.179414 L-Phenylalanine + 0.214074 L-Proline + 0.000215957 Pyridoxal 5'-phosphate + 0.000215957 Riboflavin + 0.208977 L-Serine + 0.004201 Sulfate + 0.000215957 5,6,7,8-Tetrahydrofolate + 0.000215957 Thiamine diphosphate + 0.245675 L-Threonine + 0.0550478 L-Tryptophan + 0.133541 L-Tyrosine + 0.0968419 Undecaprenyl-diphospho-N-acetylmuramoyl-(N-acetylglucosamine)-L-ala-D-glu-meso-2,6-diaminopimeloyl-D-ala-D-ala + 0.139553 UTP + 0.409798 L-Valine + 0.000330231 Zinc => 52.2462 ADP + 52.2462 H+ + 52.242 Phosphate + 0.749462 Diphosphate | cytosol | - | - | -
Ferredoxin : nadp reductase | H+ + NADH + 2 NADP+ + Ferredoxin (reduced form 4:2) => NAD+ + 2 NADPH + Ferredoxin (oxidized form 4:2) | cytosol | - | WP_055242547.1 | -
Pyruvate synthase | CoA + Pyruvate + Ferredoxin (oxidized form 4:2) <=> Acetyl-CoA + CO2 + H+ + Ferredoxin (reduced form 4:2) | cytosol | - | WP_055275698.1 | -

Genes: WP_055242542.1, WP_055242547.1, WP_055275854.1, WP_055276698.1, WP_055276022.1, WP_055275698.1